# Mismatch repair - Burkholderia mallei ATCC 23344
KEGG pathway bma03430
Organism: Burkholderia mallei ATCC 23344 (Prokaryotes > Bacteria > Betaproteobacteria > Burkholderia)
The steps and any description are KEGG's general ones. This genome's genes are matched to them by orthology.
Class: Genetic Information Processing > Replication and repair

DNA mismatch repair (MMR) is a highly conserved biological pathway that plays a key role in maintaining genomic stability. MMR corrects DNA mismatches generated during DNA replication, thereby preventing mutations from becoming permanent in dividing cells. MMR also suppresses homologous recombination and was recently shown to play a role in DNA damage signaling. Defects in MMR are associated with genome-wide instability, predisposition to certain types of cancer including HNPCC, resistance to certain chemotherapeutic agents, and abnormalities in meiosis and sterility in mammalian systems. The Escherichia coli MMR pathway has been extensively studied and is well characterized. In E. coli, the mismatch-activated MutS-MutL-ATP complex licenses MutH to incise the nearest unmethylated GATC sequence. UvrD and an exonuclease generate a gap. This gap is filled by pol III and DNA ligase. The GATC sites are then methylated by Dam. Several human MMR proteins have been identified based on their homology to E. coli MMR proteins. These include human homologs of MutS and MutL. Although E. coli MutS and MutL proteins are homodimers, human MutS and MutL homologs are heterodimers. The role of hemimethylated dGATC sites as a signal for strand discrimination is not conserved from E. coli to human. Human MMR is presumed to be nick-directed in vivo, and is thought to discriminate daughter and template strands using a strand-specific nick.

## Genes
- mutS (BMA1671): DNA mismatch repair protein MutS [K03555]
- mutL (BMA2314): mismatch repair protein MutL [K03572]
- uvrD (BMA0928): DNA helicase II [K03657; EC 5.6.2.4]
- xseA (BMA2272): exodeoxyribonuclease VII, large subunit [K03601; EC 3.1.11.6]
- xseB (BMAA0328): exonuclease VII, small subunit [K03602; EC 3.1.11.6]
- recJ (BMA1698): single-stranded-DNA-specific exonuclease RecJ [K07462; EC 3.1.-.-]
- ssb (BMA3093): single-strand binding protein [K03111]
- dnaE1 (BMA1913): DNA polymerase III, alpha subunit, form 1 [K02337; EC 2.7.7.7]
- dnaN (BMA0002): DNA polymerase III, beta subunit [K02338; EC 2.7.7.7]
- BMA1361: DNA polymerase III, subunit gamma, putative [K02343; EC 2.7.7.7]
- holA (BMA2451): DNA polymerase III, delta subunit [K02340; EC 2.7.7.7]
- holB (BMA1424): DNA polymerase III, delta prime subunit [K02341; EC 2.7.7.7]
- dnaQ (BMA0762): DNA polymerase III, epsilon subunit [K02342; EC 2.7.7.7]
- BMA0673: DNA polymerase III, chi subunit, putative [K02339; EC 2.7.7.7]
- ligA (BMA1560): DNA ligase, NAD-dependent [K01972; EC 6.5.1.2]
